Model Exported from COBRA Toolbox (emilpaulitz/PCM): MetaCyc:vitamin E biosynthesis (tocotrienols)
Organism: an organism or community that the file does not name
11 reactions and 3 genes.

reaction | equation | compartment | EC | gene rule | PMID
R10708: geranylgeranyl-diphosphate:homogentisate geranylgeranyltransferase | Geranylgeranyl_diphosphate + Homogentisate + 0.44804 prot_standard → Diphosphate, Pyrophosphate + 6-Geranylgeranyl-2-methylbenzene-1,4-diol + CO2, carbon dioxide | chloroplast | 2.5.1.116 | - | -
R10623_REV: delta-tocotrienol lyase (decyclizing) (reversible) | 6-Geranylgeranyl-2-methylbenzene-1,4-diol + 0.513964 prot_Q94FY7 → delta-Tocotrienol | chloroplast | 5.5.1.24 | At4g32770 | -
R10492: S-adenosyl-L-methionine:delta-tocotrienol 5-O-methyltransferase | delta-Tocotrienol + S-Adenosylmethionine + 352546 prot_Q9ZSK1 → H+, proton + beta-Tocotrienol + Adenosylhomocysteine | chloroplast | 2.1.1.95 | At1g64970 | -
R10491_REV: S-adenosyl-L-methionine:gamma-tocotrienol 5-O-methyltransferase (reversible) | H+, proton + alpha-Tocotrienol + Adenosylhomocysteine + 352546 prot_Q9ZSK1 → gamma-Tocotrienol + S-Adenosylmethionine | chloroplast | 2.1.1.95 | At1g64970 | -
R10491: S-adenosyl-L-methionine:gamma-tocotrienol 5-O-methyltransferase | gamma-Tocotrienol + S-Adenosylmethionine + 352546 prot_Q9ZSK1 → H+, proton + alpha-Tocotrienol + Adenosylhomocysteine | chloroplast | 2.1.1.95 | At1g64970 | -
R10492_REV: S-adenosyl-L-methionine:delta-tocotrienol 5-O-methyltransferase (reversible) | H+, proton + beta-Tocotrienol + Adenosylhomocysteine + 352546 prot_Q9ZSK1 → delta-Tocotrienol + S-Adenosylmethionine | chloroplast | 2.1.1.95 | At1g64970 | -
R10623: delta-tocotrienol lyase (decyclizing) | delta-Tocotrienol + 0.476459 prot_Q94FY7 → 6-Geranylgeranyl-2-methylbenzene-1,4-diol | chloroplast | 5.5.1.24 | At4g32770 | -
R10710: S-adenosyl-L-methionine:6-geranylgeranyl-2-methylbenzene-1,4-diol C3-methyltransferase | 6-Geranylgeranyl-2-methylbenzene-1,4-diol + S-Adenosylmethionine + 0.150496 prot_Q9LY74 → H+, proton + 6-Geranylgeranyl-2,3-dimethylbenzene-1,4-diol + Adenosylhomocysteine | chloroplast | 2.1.1.295 | At3g63410 | -
R10710_REV: S-adenosyl-L-methionine:6-geranylgeranyl-2-methylbenzene-1,4-diol C3-methyltransferase (reversible) | H+, proton + 6-Geranylgeranyl-2,3-dimethylbenzene-1,4-diol + Adenosylhomocysteine + 0.136487 prot_Q9LY74 → 6-Geranylgeranyl-2-methylbenzene-1,4-diol + S-Adenosylmethionine | chloroplast | 2.1.1.295 | At3g63410 | -
R10624_REV: gamma-tocotrienol lyase (decyclizing) (reversible) | 6-Geranylgeranyl-2,3-dimethylbenzene-1,4-diol + 0.432861 prot_Q94FY7 → gamma-Tocotrienol | chloroplast | 5.5.1.24 | At4g32770 | -
R10624: gamma-tocotrienol lyase (decyclizing) | gamma-Tocotrienol + 0.438621 prot_Q94FY7 → 6-Geranylgeranyl-2,3-dimethylbenzene-1,4-diol | chloroplast | 5.5.1.24 | At4g32770 | -